mutant_purE (IdunBurgos/SteadierCom-Case-Studies): Nucleotide Salvage Pathway
Organism: an organism or community that the file does not name
150 reactions and 99 genes.
The model file names no subsystems; reactions are grouped by the subsystem or pathway that their identifiers have in BiGG, VMH, KEGG or MetaCyc, so a group may be only a fragment of its pathway.

1. Nucleoside diphosphatase  GDP, EC 3.6.1.6, 3.6.1.5, 3.6.1.42
   GDP + H2O => GMP + H+ + Phosphate  (cytosol)
   Genes: nudJ or yibQ
   Rhea 22159, 22156; KEGG R00328; MetaNetX MNXR101928

2. 5'-nucleotidase (GMP), EC 3.1.3.5
   GMP + H2O => Guanosine + Phosphate  (cytosol)
   Genes: umpG or yrfG or yfdR or umpH
   Rhea 27715, 27716; KEGG R01227; MetaNetX MNXR100381

3. Purine-nucleoside phosphorylase (Guanosine), EC 2.4.2.15, 2.4.2.1
   Guanosine + Phosphate <=> Guanine + Alpha-D-Ribose 1-phosphate  (cytosol)
   Genes: xapA or deoD
   Rhea 13236, 13234; KEGG R02147; MetaNetX MNXR103345

4. Guanine deaminase, EC 3.5.4.3
   Guanine + H2O + H+ => Ammonium + Xanthine  (cytosol)
   Genes: guaD
   Rhea 14665, 14667; KEGG R01676; MetaNetX MNXR100464

5. Xanthine phosphoribosyltransferase, EC 2.4.2.8, 2.4.2.22
   5-Phospho-alpha-D-ribose 1-diphosphate + Xanthine => Diphosphate + Xanthosine 5'-phosphate  (cytosol)
   Genes: gpt
   Rhea 10800, 10803; KEGG R02142; MetaNetX MNXR105243

6. 5'-nucleotidase (XMP), EC 3.1.3.5
   H2O + Xanthosine 5'-phosphate => Phosphate + Xanthosine  (cytosol)
   Genes: umpG
   Rhea 28532, 28530; KEGG R02719; MetaNetX MNXR102029

7. Purine-nucleoside phosphorylase (Xanthosine), EC 2.4.2.1, 2.4.2.-
   Phosphate + Xanthosine <=> Alpha-D-Ribose 1-phosphate + Xanthine  (cytosol)
   Genes: xapA
   Rhea 27639, 27638; KEGG R02297; MetaNetX MNXR103349

8. Pyrimidine-nucleoside phosphorylase (uracil), EC 2.4.2.3, 2.4.2.2
   Phosphate + Uridine <=> Alpha-D-Ribose 1-phosphate + Uracil  (cytosol)
   Genes: udp
   Rhea 24391, 24388; KEGG R01876; MetaNetX MNXR103377

9. Purine-nucleoside phosphorylase (Adenosine), EC 2.4.2.1
   Adenosine + Phosphate <=> Adenine + Alpha-D-Ribose 1-phosphate  (cytosol)
   Genes: deoD
   Rhea 27644, 27645; KEGG R01561; MetaNetX MNXR103343

10. Purine-nucleoside phosphorylase (Deoxyadenosine), EC 2.4.2.1
   Deoxyadenosine + Phosphate <=> 2-Deoxy-D-ribose 1-phosphate + Adenine  (cytosol)
   Genes: deoD
   Rhea 27743, 27742; KEGG R02557; MetaNetX MNXR103344

11. Deoxyuridine phosphorylase, EC 2.4.2.3, 2.4.2.1, 2.4.2.4, 2.4.2.2
   Deoxyuridine + Phosphate <=> 2-Deoxy-D-ribose 1-phosphate + Uracil  (cytosol)
   Genes: deoA or deoD
   Rhea 22825, 22824; KEGG R02484; MetaNetX MNXR97818

12. Thymidine phosphorylase, EC 2.4.2.4, 2.4.2.2
   Phosphate + Thymidine <=> 2-Deoxy-D-ribose 1-phosphate + Thymine  (cytosol)
   Genes: deoA
   Rhea 16040, 16038; KEGG R01570; MetaNetX MNXR104887

13. Purine-nucleoside phosphorylase (Deoxyinosine), EC 2.4.2.1, 2.4.2.4
   Deoxyinosine + Phosphate <=> 2-Deoxy-D-ribose 1-phosphate + Hypoxanthine  (cytosol)
   Genes: deoD or xapA
   Rhea 27750, 27751; KEGG R02748; MetaNetX MNXR103348

14. Purine-nucleoside phosphorylase (Deoxyguanosine), EC 2.4.2.1, 2.4.2.4
   Deoxyguanosine + Phosphate <=> 2-Deoxy-D-ribose 1-phosphate + Guanine  (cytosol)
   Genes: xapA or deoD
   Rhea 27741, 27738; KEGG R01969; MetaNetX MNXR103346

15. Guanine phosphoribosyltransferase, EC 2.4.2.8, 2.4.2.7, 2.4.2.22
   Guanine + 5-Phospho-alpha-D-ribose 1-diphosphate => GMP + Diphosphate  (cytosol)
   Genes: hpt or gpt
   Rhea 25427, 25426; KEGG R01229; MetaNetX MNXR100409

16. Guanylate kinase (GMP:ATP), EC 2.7.4.8
   ATP + GMP <=> ADP + GDP  (cytosol)
   Genes: gmk
   Rhea 20783, 20782; KEGG R00332; MetaNetX MNXR100144

17. Hypoxanthine phosphoribosyltransferase (Hypoxanthine), EC 2.4.2.8
   Hypoxanthine + 5-Phospho-alpha-D-ribose 1-diphosphate => IMP + Diphosphate  (cytosol)
   Genes: gpt or hpt
   Rhea 17976, 17974; KEGG R01132; MetaNetX MNXR100752

18. 5'-nucleotidase (IMP), EC 3.1.3.5, 3.1.3.99
   H2O + IMP => Inosine + Phosphate  (cytosol)
   Genes: umpG or yrfG
   Rhea 27721, 27718; KEGG R01126; MetaNetX MNXR102030

19. Purine-nucleoside phosphorylase (Inosine), EC 2.4.2.15, 2.4.2.1
   Inosine + Phosphate <=> Hypoxanthine + Alpha-D-Ribose 1-phosphate  (cytosol)
   Genes: xapA or deoD
   Rhea 27649, 27647; KEGG R01863; MetaNetX MNXR103347

20. Hypoxanthine dehydrogenase, EC 1.17.1.4
   H2O + Hypoxanthine + NAD+ => H+ + NADH + Xanthine  (cytosol)
   Genes: xdhA and xdhB and xdhC
   Rhea 24671, 24672; KEGG R01768; MetaNetX MNXR100747

21. Xanthine dehydrogenase, EC 1.17.1.4
   H2O + NAD+ + Xanthine => H+ + NADH + Urate  (cytosol)
   Genes: xdhA and xdhB and xdhC
   Rhea 16669, 16670; KEGG R02103; MetaNetX MNXR105225

22. Insosine kinase, EC 2.7.1.73
   ATP + Inosine => ADP + H+ + IMP  (cytosol)
   Genes: gsk
   Rhea 21142, 21143; KEGG R01131; MetaNetX MNXR100845

23. Inosine hydrolase, EC 3.2.2.8, 3.2.2.2, 3.2.2.1
   H2O + Inosine => Hypoxanthine + D-Ribose  (cytosol)
   Genes: rihC
   Rhea 16658, 16657; KEGG R01770; MetaNetX MNXR100844

24. Uracil phosphoribosyltransferase, EC 2.4.2.9
   5-Phospho-alpha-D-ribose 1-diphosphate + Uracil => Diphosphate + UMP  (cytosol)
   Genes: upp
   Rhea 13018, 13019; KEGG R00966; MetaNetX MNXR105142

25. 5'-nucleotidase (UMP), EC 3.1.3.5
   H2O + UMP => Phosphate + Uridine  (cytosol)
   Genes: umpG or yjjG or umpH
   Rhea 29362, 29360; KEGG R00963; MetaNetX MNXR102032

26. Uridine kinase  ATPUridine, EC 2.7.1.48, 2.7.1.213
   ATP + Uridine => ADP + H+ + UMP  (cytosol)
   Genes: udk
   Rhea 16828, 16826; KEGG R00964; MetaNetX MNXR105162

27. UMP kinase, EC 2.7.4.4, 2.7.4.22, 2.7.4.14
   ATP + UMP <=> ADP + UDP  (cytosol)
   Genes: cmk or pyrH
   Rhea 24400, 24402; KEGG R00158; MetaNetX MNXR105118

28. Uridine kinase (GTP:Uridine), EC 2.7.1.48
   GTP + Uridine => GDP + H+ + UMP  (cytosol)
   Genes: udk
   Rhea 27650, 27651; KEGG R00968; MetaNetX MNXR105163

29. Dihydrouracil dehydrogenase (NAD), EC 1.3.1.1
   5,6-dihydrouracil + NAD+ <=> H+ + NADH + Uracil  (cytosol)
   Genes: preA and preT
   Rhea 20189, 20192; KEGG R00977; MetaNetX MNXR97816

30. Pyrimidine oxygenase
   H+ + NADH + O2 + Uracil => NAD+ + Ureidoacrylate peracid  (cytosol)
   Genes: rutF and rutA
   MetaNetX MNXR103383

31. Peroxyureidoacrylate hydrolase, EC 3.5.1.110
   H2O + Ureidoacrylate peracid => Carbamate + H+ + Peroxyaminoacrylate  (cytosol)
   Genes: rutB
   Rhea 31592, 31594; KEGG R09947; MetaNetX MNXR105143

32. Carbamate deaminase, EC 4.2.1.104, 3.5.1.110
   Carbamate + 2 H+ => CO2 + Ammonium  (cytosol)
   Genes: none (spontaneous)
   Rhea 15652, 15651; KEGG R07316; MetaNetX MNXR96481

33. Peroxyaminoacrylate reductase
   NADH + Peroxyaminoacrylate => 3-Aminoacrylate + H2O + NAD+  (cytosol)
   Genes: rutC
   MetaNetX MNXR103056

34. 3-aminoacrylate hydrolase, EC 3.5.1.-
   3-Aminoacrylate + H2O + H+ => Malonate semialdehyde + Ammonium  (cytosol)
   Genes: rutD
   Rhea 34948, 34947; KEGG R09983; MetaNetX MNXR94854

35. Malonic semialdehyde reductase, EC 1.1.1.298, 1.1.1.-
   H+ + Malonate semialdehyde + NADPH => 3-Hydroxypropanoate + NADP+  (cytosol)
   Genes: rutE or ydfG
   Rhea 26439, 26438; KEGG R09289; MetaNetX MNXR101737

36. Adenine phosphoribosyltransferase, EC 2.4.2.8, 2.4.2.7
   Adenine + 5-Phospho-alpha-D-ribose 1-diphosphate => AMP + Diphosphate  (cytosol)
   Genes: apt
   Rhea 16610, 16612; KEGG R00190; MetaNetX MNXR95482

37. Adenine deaminase, EC 3.5.4.2
   Adenine + H2O + H+ => Hypoxanthine + Ammonium  (cytosol)
   Genes: adeD
   Rhea 23690, 23689; KEGG R01244; MetaNetX MNXR95443

38. Xanthosine hydrolase, EC 3.2.2.1
   H2O + Xanthosine => D-Ribose + Xanthine  (cytosol)
   Genes: rihC
   Rhea 27994, 27995; KEGG R02143; MetaNetX MNXR105245

39. Guanosine kinase, EC 2.7.1.73
   ATP + Guanosine => ADP + GMP + H+  (cytosol)
   Genes: gsk
   Rhea 27711, 27710; KEGG R01228; MetaNetX MNXR100432

40. Nucleoside diphosphatase  UDP, EC 3.6.1.6, 3.6.1.5, 3.1.3.2, 3.6.1.9
   H2O + UDP => H+ + Phosphate + UMP  (cytosol)
   Genes: yibQ
   KEGG R00155; MetaNetX MNXR101931

41. Nucleoside triphosphate pyrophosphorylase (gtp), EC 3.6.1.8, 3.6.1.-, 3.6.1.9
   GTP + H2O => GMP + H+ + Diphosphate  (cytosol)
   Genes: mutT or mazG
   Rhea 29391, 29392; KEGG R00426; MetaNetX MNXR102052

42. Nucleoside triphosphate tripolyhydrolase
   GTP + H2O => Guanosine + Inorganic triphosphate  (cytosol)
   Genes: dgt
   Rhea 30562, 30559; MetaNetX MNXR102058

43. Ribonucleoside-diphosphate reductase (ADP), EC 1.17.4.1
   ADP + Reduced thioredoxin => DADP + H2O + Oxidized thioredoxin  (cytosol)
   Genes: (trxC and nrdA and nrdB) or (trxA and nrdA and nrdB)
   KEGG R02017; MetaNetX MNXR104060

44. Nucleoside-diphosphate kinase (ATP:dADP), EC 2.7.4.6
   ATP + DADP <=> ADP + DATP  (cytosol)
   Genes: adk or ndk
   Rhea 27675, 27674; KEGG R01137; MetaNetX MNXR101940

45. DATP amine hydrolysis (spontaneous)
   DATP + H2O + H+ => DITP(4-) + Ammonium  (cytosol)
   Genes: none (spontaneous)
   MetaNetX MNXR97174

46. Nucleoside triphosphate pyrophosphorylase (ditp), EC 3.6.1.66, 3.6.1.-
   DITP(4-) + H2O => DIMP C10H12N4O7P + H+ + Diphosphate  (cytosol)
   Genes: rdgB
   Rhea 28343, 28342; KEGG R03531; MetaNetX MNXR102050

47. 5'-nucleotidase (dIMP)
   DIMP C10H12N4O7P + H2O => Deoxyinosine + Phosphate  (cytosol)
   Genes: umpG or yfbR or yrfG or yfdR
   Rhea 29386, 29384; MetaNetX MNXR102031

48. Nucleoside-triphosphatase (dITP)
   DITP(4-) + H2O => DIDP; 2'-deoxyinosine-5'-diphosphate(3-) + H+ + Phosphate  (cytosol)
   Genes: yjjX
   Rhea 30862, 30860; MetaNetX MNXR102040

49. Nucleoside triphosphate pyrophosphorylase (datp), EC 3.6.1.19, 3.6.1.9
   DATP + H2O => DAMP + H+ + Diphosphate  (cytosol)
   Genes: nudB or mazG
   Rhea 28336, 28337; MetaNetX MNXR97173

50. 5'-nucleotidase (dAMP), EC 3.1.3.5, 3.1.3.89
   DAMP + H2O => Deoxyadenosine + Phosphate  (cytosol)
   Genes: umpG or yfbR or yfdR
   Rhea 29371, 29374; KEGG R02088; MetaNetX MNXR102036

51. Deoxyadenosine deaminase, EC 3.5.4.4
   Deoxyadenosine + H2O + H+ => Deoxyinosine + Ammonium  (cytosol)
   Genes: add
   Rhea 28193, 28190; KEGG R02556; MetaNetX MNXR97076

52. Deoxyadenylate kinase, EC 2.7.4.11, 2.7.4.13, 2.7.4.3
   ATP + DAMP <=> ADP + DADP  (cytosol)
   Genes: adk
   Rhea 23100, 23103; KEGG R01547; MetaNetX MNXR96117

53. Ribonucleoside-diphosphate reductase (UDP), EC 1.17.4.1
   Reduced thioredoxin + UDP => DUDP + H2O + Oxidized thioredoxin  (cytosol)
   Genes: (trxA and nrdA and nrdB) or (nrdA and nrdB and trxC)
   KEGG R02018; MetaNetX MNXR104066

54. Nucleoside-diphosphate kinase (ATP:dUDP), EC 2.7.4.6
   ATP + DUDP <=> ADP + DUTP  (cytosol)
   Genes: adk or ndk
   Rhea 28584, 28583; KEGG R02331; MetaNetX MNXR101938

55. DUTP diphosphatase, EC 3.6.1.-, 3.6.1.23, 3.6.1.9
   DUTP + H2O => DUMP + H+ + Diphosphate  (cytosol)
   Genes: dut or nudI
   Rhea 10251, 10249; KEGG R02100; MetaNetX MNXR97822

56. Thymidylate synthase, EC 2.1.1.45
   DUMP + 5,10-Methylenetetrahydrofolate => 7,8-Dihydrofolate + DTMP  (cytosol)
   Genes: thyA
   Rhea 12106, 12104; KEGG R02101; MetaNetX MNXR104889

57. 5'-nucleotidase (dTMP), EC 3.1.3.35, 3.1.3.89, 3.1.3.5
   DTMP + H2O => Phosphate + Thymidine  (cytosol)
   Genes: umpG or yjjG or yfbR or yfdR
   Rhea 11081, 11083; KEGG R01569; MetaNetX MNXR102035

58. Thymidine kinase (ATP:thymidine), EC 2.7.1.145, 2.7.1.21
   ATP + Thymidine => ADP + DTMP + H+  (cytosol)
   Genes: tdk
   Rhea 19130, 19132; KEGG R01567; MetaNetX MNXR104885

59. DTMP kinase, EC 2.7.4.13, 2.7.4.12, 2.7.4.9
   ATP + DTMP <=> ADP + DTDP  (cytosol)
   Genes: tmk
   Rhea 13520, 13518; KEGG R02094; MetaNetX MNXR97804

60. Nucleoside-diphosphate kinase (ATP:dTDP), EC 2.7.4.6
   ATP + DTDP <=> ADP + DTTP  (cytosol)
   Genes: adk or ndk
   Rhea 27682, 27684; KEGG R02093; MetaNetX MNXR101937

61. Nucleoside triphosphate pyrophosphorylase (dttp), EC 3.6.1.19, 3.6.1.9
   DTTP + H2O => DTMP + H+ + Diphosphate  (cytosol)
   Genes: mazG or nudI or yhdE
   Rhea 28537, 28534; KEGG R11323; MetaNetX MNXR97809

62. RE2954
   DTDP + H+ + Phosphoenolpyruvate => DTTP + Pyruvate  (cytosol)
   Genes: pykA

63. 5'-nucleotidase (dUMP), EC 3.1.3.5, 3.1.3.89
   DUMP + H2O => Deoxyuridine + Phosphate  (cytosol)
   Genes: umpG or yjjG or yfbR or yfdR
   Rhea 29358, 29355; KEGG R02102; MetaNetX MNXR102028

64. Deoxyuridine kinase (ATP:Deoxyuridine), EC 2.7.1.145, 2.7.1.21
   ATP + Deoxyuridine => ADP + DUMP + H+  (cytosol)
   Genes: tdk
   Rhea 28209, 28206; KEGG R02099; MetaNetX MNXR97817

65. 5'-nucleotidase (CMP), EC 3.1.3.5, 3.1.3.91
   CMP + H2O => Cytidine + Phosphate  (cytosol)
   Genes: umpG or umpH
   Rhea 29370, 29368; KEGG R00511; MetaNetX MNXR102034

66. Cytidine kinase (GTP), EC 2.7.1.48, 2.7.1.213
   Cytidine + GTP => CMP + GDP + H+  (cytosol)
   Genes: udk
   Rhea 28165, 28164; KEGG R00517; MetaNetX MNXR97042

67. ATP:cytidine 5'-phosphotransferase, EC 2.7.1.48, 2.7.1.213
   ATP + Cytidine => ADP + CMP + H+  (cytosol)
   Genes: udk
   Rhea 24675, 24676; KEGG R00513; MetaNetX MNXR97041

68. Cytidine deaminase, EC 3.5.4.5
   Cytidine + H2O + H+ => Ammonium + Uridine  (cytosol)
   Genes: cdd
   Rhea 16069, 16070; KEGG R01878; MetaNetX MNXR97039

69. CMP nucleosidase, EC 3.2.2.10
   CMP + H2O => Cytosine + Alpha-D-Ribose 5-phosphate  (cytosol)
   MetaNetX MNXR96804

70. Cytosine deaminase, EC 3.5.4.1
   Cytosine + H2O + H+ => Ammonium + Uracil  (cytosol)
   Genes: codA
   Rhea 20605, 20606; KEGG R00974; MetaNetX MNXR96927

71. 5'-nucleotidase (AMP), EC 3.1.3.5
   AMP + H2O => Adenosine + Phosphate  (cytosol)
   Genes: umpG or yfdR or yrfG or umpH
   Rhea 29376, 29378; KEGG R00183; MetaNetX MNXR102037

72. Adenosine deaminase, EC 3.5.4.4
   Adenosine + H2O + H+ => Inosine + Ammonium  (cytosol)
   Genes: add
   Rhea 24411, 24408; KEGG R01560; MetaNetX MNXR95432

73. Adenosine kinase, EC 2.7.1.74, 2.7.1.20
   Adenosine + ATP => ADP + AMP + H+  (cytosol)
   Genes: adk
   Rhea 20827, 20824; KEGG R00185; MetaNetX MNXR95456

74. Adenylate kinase, EC 2.7.4.3
   AMP + ATP <=> 2 ADP  (cytosol)
   Genes: adk
   Rhea 12975, 12973; KEGG R00127; MetaNetX MNXR95450

75. Nucleoside-diphosphate kinase (ATP:UDP), EC 2.7.4.6
   ATP + UDP <=> ADP + UTP  (cytosol)
   Genes: adk or ndk
   Rhea 25101, 25098; KEGG R00156; MetaNetX MNXR101935

76. Nucleoside triphosphate pyrophosphorylase (utp), EC 3.6.1.8, 3.6.1.9
   H2O + UTP => H+ + Diphosphate + UMP  (cytosol)
   Genes: mazG or yhdE
   Rhea 29397, 29398; KEGG R00662; MetaNetX MNXR102055

77. Ribonucleoside-triphosphate reductase (UTP) (flavodoxin)
   2 Flavodoxin reduced + 2 H+ + UTP => DUTP + 2 Flavodoxin semi oxidized + H2O  (cytosol)
   Genes: (fpr and fldA and nrdD and nrdG) or (fpr and fldB and nrdD and nrdG) or (fldA and nrdD) or (fldB and nrdD)
   MetaNetX MNXR104081

78. Nucleoside-diphosphate kinase (ATP:GDP), EC 2.7.4.6
   ATP + GDP <=> ADP + GTP  (cytosol)
   Genes: adk or ndk
   Rhea 27689, 27686; KEGG R00330; MetaNetX MNXR96119

79. ADPribose diphosphatase, EC 3.6.1.13
   ADPribose + H2O => AMP + 2 H+ + Alpha-D-Ribose 5-phosphate  (cytosol)
   Genes: nudE or nudF
   MetaNetX MNXR95480

80. AMP nucleosidase, EC 3.2.2.4
   AMP + H2O => Adenine + Alpha-D-Ribose 5-phosphate  (cytosol)
   Genes: amn
   MetaNetX MNXR95827

81. Nucleoside triphosphate pyrophosphorylase (atp), EC 3.6.1.8, 3.6.1.9
   ATP + H2O => AMP + H+ + Diphosphate  (cytosol)
   Genes: mazG or ycaO
   Rhea 14248, 14247; KEGG R00087; MetaNetX MNXR102054

82. Nicotinate-nucleotide adenylyltransferase, EC 2.7.7.18, 2.7.7.1
   ATP + H+ + Nicotinate D-ribonucleotide <=> Deamino-NAD+ + Diphosphate  (cytosol)
   Genes: nadD
   Rhea 22863, 22861; KEGG R03005; MetaNetX MNXR101978

83. Ap5A hydrolase, EC 3.6.1.61
   P1,P5-Bis(5'-adenosyl) pentaphosphate + H2O => ADP + ATP + 2 H+  (cytosol)
   Genes: apaH
   Rhea 30528, 30530; KEGG R09880; MetaNetX MNXR95859

84. Adenylate cyclase, EC 4.6.1.1
   ATP => CAMP + Diphosphate  (cytosol)
   Genes: cyaA
   Rhea 15389, 15390; KEGG R00089; MetaNetX MNXR95444

85. 3',5'-cyclic-nucleotide phosphodiesterase, EC 3.1.4.53, 3.1.4.17
   CAMP + H2O => AMP + H+  (cytosol)
   Genes: dosP or cpdA
   Rhea 25278, 25280; KEGG R00191; MetaNetX MNXR95886

86. Nucleoside-triphosphatase (GTP), EC 3.6.1.5, 3.6.5.5, 3.6.1.15, 3.6.5.3, 3.6.5.1, 3.6.5.2, 3.6.5.6, 3.6.5.4
   GTP + H2O => GDP + H+ + Phosphate  (cytosol)
   Genes: rsgA or yjiA or hypB or argK or yeiR or selB or hflX
   Rhea 19669, 19671; KEGG R00335; MetaNetX MNXR102043

87. Adentylate kinase (GTP), EC 2.7.4.10, 2.7.4.4
   AMP + GTP <=> ADP + GDP  (cytosol)
   Genes: adk
   Rhea 29865, 29863; MetaNetX MNXR95452

88. Gp4G hydrolase
   P1,P4-Bis(5'-guanosyl) tetraphosphate + H2O => 2 GDP + 2 H+  (cytosol)
   Genes: apaH
   Rhea 30204, 30205; MetaNetX MNXR100398

89. Nucleoside-triphosphatase (GTP) (periplasm), EC 3.6.1.5, 3.6.5.5, 3.6.1.15, 3.6.5.3, 3.6.5.1, 3.6.5.2, 3.6.5.6, 3.6.5.4
   GTP + H2O => GDP + H+ + Phosphate  (periplasm)
   Genes: appA
   Rhea 19669, 19671; KEGG R00335; MetaNetX MNXR102043

90. Cytidylate kinase (CMP), EC 2.7.4.25, 2.7.4.14
   ATP + CMP <=> ADP + CDP  (cytosol)
   Genes: cmk
   Rhea 11603, 11601; KEGG R00512; MetaNetX MNXR97047

91. CDP phosphohydrolase, EC 3.6.1.6, 3.6.1.5
   CDP + H2O => CMP + H+ + Phosphate  (cytosol)
   Genes: yibQ
   KEGG R00514; MetaNetX MNXR96559

92. Ribonucleoside-diphosphate reductase (CDP), EC 1.17.4.1
   CDP + Reduced thioredoxin => DCDP + H2O + Oxidized thioredoxin  (cytosol)
   Genes: (trxA and nrdA and nrdB) or (trxC and nrdA and nrdB)
   KEGG R02024; MetaNetX MNXR104064

93. Nucleoside-diphosphate kinase (ATP:dCDP), EC 2.7.4.6
   ATP + DCDP <=> ADP + DCTP  (cytosol)
   Genes: adk or ndk
   Rhea 27678, 27681; KEGG R02326; MetaNetX MNXR101939

94. Nucleoside triphosphate pyrophosphorylase (dctp), EC 3.6.1.9, 3.6.1.12, 3.6.1.65
   DCTP + H2O => DCMP + H+ + Diphosphate  (cytosol)
   Genes: nudI or mazG or nudG
   Rhea 22637, 22636; KEGG R01668; MetaNetX MNXR97203

95. Cytidylate kinase (dCMP), EC 2.7.4.13, 2.7.4.14, 2.7.4.25
   ATP + DCMP <=> ADP + DCDP  (cytosol)
   Genes: cmk
   Rhea 25096, 25094; KEGG R01665; MetaNetX MNXR97053

96. 5'-nucleotidase (dCMP), EC 3.1.3.5, 3.1.3.89
   DCMP + H2O => Deoxycytidine + Phosphate  (cytosol)
   Genes: umpG or yfbR or yfdR
   Rhea 29364, 29365; KEGG R01664; MetaNetX MNXR102033

97. Deoxycytidine deaminase, EC 3.5.4.5
   Deoxycytidine + H2O + H+ => Deoxyuridine + Ammonium  (cytosol)
   Genes: cdd
   Rhea 13436, 13434; KEGG R02485; MetaNetX MNXR97207

98. DCTP deaminase, EC 3.5.4.13
   DCTP + H2O + H+ => DUTP + Ammonium  (cytosol)
   Genes: dcd
   Rhea 22683, 22681; KEGG R02325; MetaNetX MNXR97201

99. Nucleoside-diphosphate kinase (ATP:CDP), EC 2.7.4.6
   ATP + CDP <=> ADP + CTP  (cytosol)
   Genes: ndk or adk
   Rhea 25240, 25239; KEGG R00570; MetaNetX MNXR101936

100. Nucleoside triphosphate pyrophosphorylase (ctp), EC 3.6.1.8, 3.6.1.9, 3.6.1.65
   CTP + H2O => CMP + H+ + Diphosphate  (cytosol)
   Genes: nudG or mazG
   Rhea 27765, 27763; KEGG R00515; MetaNetX MNXR102053

101. Nucleoside-triphosphatase (CTP), EC 3.6.1.5, 3.6.1.15
   CTP + H2O => CDP + H+ + Phosphate  (cytosol)
   Genes: rsgA
   Rhea 29389, 29387; KEGG R00569; MetaNetX MNXR102045

102. Ribonucleoside-diphosphate reductase (CDP) (glutaredoxin)
   CDP + Glutaredoxin (reduced) => DCDP + Glutaredoxin (oxidized) + H2O  (cytosol)
   Genes: (grxA and nrdE and nrdF) or (nrdE and nrdF and grxC) or (nrdE and nrdF and grxB) or (nrdE and nrdF and grxD)
   MetaNetX MNXR104065

103. Pyruvate kinase(4), EC 2.7.1.40
   CDP + H+ + Phosphoenolpyruvate => CTP + Pyruvate  (cytosol)
   Genes: pykA
   KEGG R00572; MetaNetX MNXR103373

104. Ribonucleoside-triphosphate reductase (CTP) (flavodoxin)
   CTP + 2 Flavodoxin reduced + 2 H+ => DCTP + 2 Flavodoxin semi oxidized + H2O  (cytosol)
   Genes: (fpr and fldA and nrdD and nrdG) or (fpr and fldB and nrdD and nrdG) or (fldB and nrdD) or (fldA and nrdD)
   MetaNetX MNXR104078

105. 5'-nucleotidase (dGMP), EC 3.1.3.5, 3.1.3.89
   DGMP + H2O => Deoxyguanosine + Phosphate  (periplasm)
   Genes: aphA or ushA
   Rhea 29382, 29380; KEGG R01968; MetaNetX MNXR102038

106. Ribonucleoside-diphosphate reductase (UDP) (glutaredoxin)
   Glutaredoxin (reduced) + UDP => DUDP + Glutaredoxin (oxidized) + H2O  (cytosol)
   Genes: (grxA and nrdE and nrdF) or (nrdE and nrdF and grxC) or (nrdE and nrdF and grxD) or (nrdE and nrdF and grxB)
   MetaNetX MNXR104067

107. Ribonucleoside-diphosphate reductase (ADP) (glutaredoxin)
   ADP + Glutaredoxin (reduced) => DADP + Glutaredoxin (oxidized) + H2O  (cytosol)
   Genes: (nrdE and nrdF and grxB) or (nrdE and nrdF and grxC) or (grxA and nrdE and nrdF) or (nrdE and nrdF and grxD)
   MetaNetX MNXR104061

108. Ribonucleoside-diphosphate reductase (GDP) (glutaredoxin)
   GDP + Glutaredoxin (reduced) => DGDP + Glutaredoxin (oxidized) + H2O  (cytosol)
   Genes: (grxA and nrdE and nrdF) or (nrdE and nrdF and grxB) or (nrdE and nrdF and grxD) or (nrdE and nrdF and grxC)
   MetaNetX MNXR104063

109. Nucleoside-diphosphate kinase (ATP:dGDP), EC 2.7.4.6
   ATP + DGDP <=> ADP + DGTP  (cytosol)
   Genes: adk or ndk
   Rhea 27692, 27690; KEGG R01857; MetaNetX MNXR96118

110. Nucleoside triphosphate pyrophosphorylase (dgtp), EC 3.6.1.-, 3.6.1.19, 3.6.1.9
   DGTP + H2O => DGMP + H+ + Diphosphate  (cytosol)
   Genes: mutT or mazG
   Rhea 28364, 28363; KEGG R01855; MetaNetX MNXR102049

111. Deoxyguanylate kinase (dGMP:ATP), EC 2.7.4.13, 2.7.4.12, 2.7.4.8
   ATP + DGMP <=> ADP + DGDP  (cytosol)
   Genes: gmk
   Rhea 12697, 12699; KEGG R02090; MetaNetX MNXR97320

112. 5'-nucleotidase (dGMP), EC 3.1.3.5, 3.1.3.89
   DGMP + H2O => Deoxyguanosine + Phosphate  (cytosol)
   Genes: umpG or yfbR or yrfG or yfdR
   Rhea 29382, 29380; KEGG R01968; MetaNetX MNXR102038

113. Nucleoside triphosphate tripolyhydrolase, EC 3.1.5.1
   DGTP + H2O => Deoxyguanosine + Inorganic triphosphate  (cytosol)
   Genes: dgt
   Rhea 15196, 15195; KEGG R01856; MetaNetX MNXR102057

114. Guanylate cyclase, EC 4.6.1.2, 4.6.1.1
   GTP => 3',5'-Cyclic GMP + Diphosphate  (cytosol)
   Rhea 13668, 13667; KEGG R00434; MetaNetX MNXR100463

115. 3',5'-cyclic-nucleotide phosphodiesterase, EC 3.1.4.35, 3.1.4.17
   3',5'-Cyclic GMP + H2O => GMP + H+  (cytosol)
   Genes: dosP
   Rhea 16957, 16958; KEGG R01234; MetaNetX MNXR100078

116. 2',3'-cyclic-nucleotide phosphodiesterase (UMP) (periplasm), EC 3.1.4.16
   2',3'-Cyclic UMP + H2O => 3 UMP + H+  (periplasm)
   Genes: cpdB
   Rhea 27879, 27881; KEGG R03538; MetaNetX MNXR94723

117. 3'-nucleotidase (UMP) (periplasm), EC 3.1.3.6
   3 UMP + H2O => Phosphate + Uridine  (periplasm)
   Genes: cpdB or phoA
   Rhea 27891, 27890; KEGG R01877; MetaNetX MNXR94932

118. 2',3'-cyclic-nucleotide phosphodiesterase (CMP) (periplasm), EC 3.1.4.16
   2',3'-Cyclic CMP + H2O => 3 CMP + H+  (periplasm)
   Genes: cpdB
   Rhea 27882, 27884; KEGG R03929; MetaNetX MNXR94724

119. 3'-nucleotidase (CMP) (periplasm), EC 3.1.3.6
   3 CMP + H2O => Cytidine + Phosphate  (periplasm)
   Genes: cpdB or phoA or phoA
   Rhea 27895, 27897; KEGG R02370; MetaNetX MNXR94934

120. 2',3'-cyclic-nucleotide phosphodiesterase (GMP) (periplasm), EC 3.1.4.16
   2',3'-Cyclic GMP + H2O => Guanosine 3 phosphate + H+  (periplasm)
   Genes: cpdB
   Rhea 27858, 27860; KEGG R05135; MetaNetX MNXR94725

121. 3'-nucleotidase (GMP) (periplasm), EC 3.1.3.6
   Guanosine 3 phosphate + H2O => Guanosine + Phosphate  (periplasm)
   Genes: cpdB or phoA
   Rhea 27864, 27865; KEGG R02148; MetaNetX MNXR94936

122. ATP amine hydrolysis (spontaneous), EC 3.5.4.17, 3.5.4.18
   ATP + H2O + H+ => ITP + Ammonium  (cytosol)
   Genes: none (spontaneous)
   Rhea 13038, 13040; KEGG R00088; MetaNetX MNXR96130

123. Adentylate kinase (ITP)
   AMP + ITP <=> ADP + IDP  (cytosol)
   Genes: adk
   Rhea 29868, 29870; MetaNetX MNXR95453

124. Nucleoside triphosphate pyrophosphorylase (itp), EC 3.6.1.8, 3.6.1.-, 3.6.1.9
   H2O + ITP => H+ + IMP + Diphosphate  (cytosol)
   Genes: rdgB
   Rhea 29399, 29402; KEGG R00720; MetaNetX MNXR102056

125. Nucleoside-triphosphatase (ITP), EC 3.6.1.5
   H2O + ITP => H+ + IDP + Phosphate  (cytosol)
   Genes: rsgA or yjjX
   Rhea 28331, 28332; KEGG R00719; MetaNetX MNXR100892

126. GTP amine hydrolysis (spontaneous)
   GTP + H2O + H+ => Ammonium + XTP  (cytosol)
   Genes: none (spontaneous)
   MetaNetX MNXR100459

127. Nucleoside triphosphate pyrophosphorylase (xtp), EC 3.6.1.66, 3.6.1.-
   H2O + XTP => H+ + Diphosphate + Xanthosine 5'-phosphate  (cytosol)
   Genes: rdgB
   Rhea 28613, 28610; KEGG R02720; MetaNetX MNXR102051

128. Nucleoside-triphosphatase (XTP), EC 3.6.1
   H2O + XTP => H+ + Phosphate + XDP  (cytosol)
   Genes: yjjX
   Rhea 28406, 28409; MetaNetX MNXR102041

129. 5'-nucleotidase (XMP), EC 3.1.3.5
   H2O + Xanthosine 5'-phosphate => Phosphate + Xanthosine  (periplasm)
   Genes: aphA or ushA
   Rhea 28532, 28530; KEGG R02719; MetaNetX MNXR102029

130. 5'-nucleotidase (dUMP), EC 3.1.3.5, 3.1.3.89
   DUMP + H2O => Deoxyuridine + Phosphate  (periplasm)
   Genes: ushA or aphA
   Rhea 29358, 29355; KEGG R02102; MetaNetX MNXR102028

131. 5'-nucleotidase (UMP), EC 3.1.3.5
   H2O + UMP => Phosphate + Uridine  (periplasm)
   Genes: aphA or ushA or phoA
   Rhea 29362, 29360; KEGG R00963; MetaNetX MNXR102032

132. 5'-nucleotidase (dCMP), EC 3.1.3.5, 3.1.3.89
   DCMP + H2O => Deoxycytidine + Phosphate  (periplasm)
   Genes: ushA or aphA
   Rhea 29364, 29365; KEGG R01664; MetaNetX MNXR102033

133. 5'-nucleotidase (CMP), EC 3.1.3.5, 3.1.3.91
   CMP + H2O => Cytidine + Phosphate  (periplasm)
   Genes: ushA or aphA or phoA
   Rhea 29370, 29368; KEGG R00511; MetaNetX MNXR102034

134. 5'-nucleotidase (dTMP), EC 3.1.3.35, 3.1.3.89, 3.1.3.5
   DTMP + H2O => Phosphate + Thymidine  (periplasm)
   Genes: aphA or ushA
   Rhea 11081, 11083; KEGG R01569; MetaNetX MNXR102035

135. 5'-nucleotidase (dAMP), EC 3.1.3.5, 3.1.3.89
   DAMP + H2O => Deoxyadenosine + Phosphate  (periplasm)
   Genes: ushA or aphA
   Rhea 29371, 29374; KEGG R02088; MetaNetX MNXR102036

136. 5'-nucleotidase (AMP), EC 3.1.3.5
   AMP + H2O => Adenosine + Phosphate  (periplasm)
   Genes: ushA or aphA or phoA
   Rhea 29376, 29378; KEGG R00183; MetaNetX MNXR102037

137. 5'-nucleotidase (GMP), EC 3.1.3.5
   GMP + H2O => Guanosine + Phosphate  (periplasm)
   Genes: ushA or aphA or phoA
   Rhea 27715, 27716; KEGG R01227; MetaNetX MNXR100381

138. 5'-nucleotidase (dIMP) (periplasm)
   DIMP C10H12N4O7P + H2O => Deoxyinosine + Phosphate  (periplasm)
   Genes: ushA or aphA
   Rhea 29386, 29384; MetaNetX MNXR102031

139. 2',3'-cyclic-nucleotide phosphodiesterase (AMP) (periplasm), EC 3.1.4.16
   2',3'-Cyclic AMP + H2O => 3 AMP + H+  (periplasm)
   Genes: cpdB
   Rhea 27886, 27887; KEGG R03537; MetaNetX MNXR94722

140. 3'-nucleotidase (AMP) (periplasm), EC 3.1.3.6
   3 AMP + H2O => Adenosine + Phosphate  (periplasm)
   Genes: cpdB or phoA
   Rhea 27901, 27899; KEGG R01562; MetaNetX MNXR94935

141. Ribonucleoside-diphosphate reductase (GDP), EC 1.17.4.1
   GDP + Reduced thioredoxin => DGDP + H2O + Oxidized thioredoxin  (cytosol)
   Genes: (trxA and nrdA and nrdB) or (trxC and nrdA and nrdB)
   KEGG R02019; MetaNetX MNXR104062

142. 5'-nucleotidase (IMP), EC 3.1.3.5, 3.1.3.99
   H2O + IMP => Inosine + Phosphate  (periplasm)
   Genes: ushA or aphA
   Rhea 27721, 27718; KEGG R01126; MetaNetX MNXR102030

143. Diguanylate cyclase
   2 GTP => Cyclic diguanosine monophosphate + 2 Diphosphate  (cytosol)
   Genes: ydaM or yeaP or dgcZ or ycdT or dosC
   MetaNetX MNXR97353

144. Linear diguanylate phosphodiesterase
   5-Phosphoguanylyl(3->5)guanosine + H2O => 2 GMP + H+  (cytosol)
   Genes: gmr
   MetaNetX MNXR101036

145. Ribonucleoside-triphosphate reductase (ATP) (flavodoxin)
   ATP + 2 Flavodoxin reduced + 2 H+ => DATP + 2 Flavodoxin semi oxidized + H2O  (cytosol)
   Genes: (fpr and fldA and nrdD and nrdG) or (fpr and fldB and nrdD and nrdG) or (fldA and nrdD) or (fldB and nrdD)
   MetaNetX MNXR104072

146. Ribonucleoside-triphosphate reductase (GTP) (flavodoxin)
   2 Flavodoxin reduced + GTP + 2 H+ => DGTP + 2 Flavodoxin semi oxidized + H2O  (cytosol)
   Genes: (fpr and fldB and nrdD and nrdG) or (fldB and nrdD) or (fpr and fldA and nrdD and nrdG) or (fldA and nrdD)
   MetaNetX MNXR104075

147. Ap4A synthetase, EC 2.7.7
   2 ATP + H+ => P1,P4-Bis(5'-adenosyl) tetraphosphate + Diphosphate  (cytosol)
   Genes: lysU
   Rhea 34936, 34935; MetaNetX MNXR95858

148. Ap4A hydrolase, EC 3.6.1.41
   P1,P4-Bis(5'-adenosyl) tetraphosphate + H2O => 2 ADP + 2 H+  (cytosol)
   Genes: apaH
   Rhea 24254, 24253; KEGG R00125; MetaNetX MNXR95856

149. Pyruvate kinase(2), EC 2.7.1.40
   H+ + Phosphoenolpyruvate + UDP => Pyruvate + UTP  (cytosol)
   Genes: pykA
   KEGG R00659; MetaNetX MNXR103372

150. Pyruvate kinase(3), EC 2.7.1.40
   GDP + H+ + Phosphoenolpyruvate => GTP + Pyruvate  (cytosol)
   Genes: pykA
   Rhea 30295, 30296; KEGG R00430; MetaNetX MNXR100460

Genes: udk, gpt, hpt, adk, ndk, udp, deoA, deoD, nudJ, yibQ, mutT, mazG, dgt, xapA, trxC, nrdA, nrdB, trxA, thyA, tdk, gsk, umpG, yjjG, umpH, yfbR, yfdR, cmk, pyrH, upp, yrfG, apt, add, adeD, guaD, gmk, tmk, nudE, nudF, amn, nudI, nudG, ycaO, yhdE, cdd, dcd, codA, nadD, apaH, cyaA, rsgA, yjiA, hypB, argK, yeiR, selB, hflX, appA, aphA, ushA, grxA, nrdE, nrdF, grxC, grxB, grxD, cpdB, phoA, rdgB, rihC, nudB, xdhA, xdhB, xdhC, dut, dosP, cpdA, yjjX, preA, preT, ydaM, yeaP, dgcZ, ycdT, dosC, rutD, gmr, fpr, fldA, nrdD, nrdG, fldB, rutE, ydfG, pykA, rutB, lysU, rutC, rutF, rutA